Glycolysis / Gluconeogenesis in Homo sapiens
Subsystem of blankName (saracardoso/Metabolic_Models), a genome-scale metabolic model of Homo sapiens. It holds 40 reactions and 81 genes.

1. MAR03905, EC 1.1.1.1, 1.1.1.71
   ethanol + NAD+ -> acetaldehyde + H+ + NADH  (cytosol)
   Genes: ADHFE1 or ADH6 or PTGR3 or ADH1A or ADH7 or ADH1B or ADH5 or ADH4 or ADH1C
   Evidence: PMID 10868354, 12491384, 12818203, 14674758, 15289102, 15299346, 15327949, 15682493, 15713978 Closed in the default model.

2. MAR04283, EC 1.2.1.5
   acetaldehyde + H2O + NADP+ -> acetate + 2 H+ + NADPH  (cytosol)
   Genes: ALDH3B1 or ALDH3A1 or ALDH3B2 or ALDH1A3
   Evidence: PMID 16411662, 2060039, 7779080, 8155713, 8605195, 9228057 Closed in the default model.

3. MAR04097, EC 6.2.1.1
   acetate + ATP + CoA -> acetyl-CoA + AMP + PPi  (cytosol)
   Genes: ACSS2
   Evidence: PMID 10843999, 11150295, 2884217, 4737256, 5995 Closed in the default model.

4. MAR04133, EC 6.2.1.1
   acetate + ATP + H+ -> acetyl adenylate + PPi  (cytosol)
   Genes: ACSS2
   Evidence: PMID 10843999, 14086739, 238571, 2901103 Closed in the default model.

5. MAR04108, EC 6.2.1.1
   acetyl adenylate + CoA -> acetyl-CoA + AMP + H+  (cytosol)
   Genes: ACSS2
   Evidence: PMID 10843999, 14086739, 238571, 2901103 Closed in the default model.

6. MAR03907, EC 1.1.1.2
   ethanol + NADP+ -> acetaldehyde + H+ + NADPH  (cytosol)
   Genes: AKR1A1

7. MAR04137, EC 1.2.4.1, 2.3.1.12, 1.8.1.4, 1.2.1.51
   CoA + NAD+ + pyruvate -> acetyl-CoA + CO2 + NADH  (mitochondria)
   Genes: DLD and PDHX and (PDHA1 or PDHA2) and DLAT and PDHB
   Evidence: PMID 11079566, 2643922, 8548923, 2249846

8. MAR04281, EC 1.1.1.27
   H+ + NADH + pyruvate <-> L-lactate + NAD+  (peroxisome)
   Genes: LDHB or LDHA or UEVLD or LDHC or LDHAL6A or LDHAL6B
   Evidence: PMID 12042361, 17045662, 7449128, 9927705

9. MAR08357, EC 1.2.1.3
   acetaldehyde + H2O + NAD+ -> acetate + 2 H+ + NADH  (mitochondria)
   Genes: ALDH3A2 or ALDH2 or ALDH1B1 or ALDH9A1 or ALDH7A1 Closed in the default model.

10. MAR04099, EC 6.2.1.1
   acetate + ATP + CoA -> acetyl-CoA + AMP + PPi  (mitochondria)
   Genes: ACSS3 or ACSS1
   Evidence: PMID 10843999, 11150295, 2884217, 4737256, 5995 Closed in the default model.

11. MAR04360, EC 1.2.1.49
   H2O + methylglyoxal + NADP+ -> 2 H+ + NADPH + pyruvate  (cytosol)
   Genes: PTGR3
   Evidence: PMID 20958, 4383524, 4391087, 6014, 7107625, 7107626, 7144586, 7763257, 7993370

12. MAR04388, EC 1.1.1.27
   H+ + NADH + pyruvate -> L-lactate + NAD+  (cytosol)
   Genes: LDHB or LDHA or UEVLD or LDHC or LDHAL6A or LDHAL6B
   Evidence: PMID 12042361, 17045662, 7449128, 9927705 Closed in the default model.

13. MAR04363, EC 4.2.1.11
   2-phospho-D-glycerate -> H2O + PEP  (cytosol)
   Genes: ENO1 or ENO3 or ENO2
   Evidence: PMID 3536714, 7357031 Closed in the default model.

14. MAR04358, EC 2.7.1.40
   ADP + H+ + PEP -> ATP + pyruvate  (cytosol)
   Genes: PKM or TMEM54 or PKLR or HCN3
   Evidence: PMID 1009117, 7154942

15. MAR04365, EC 5.4.2.11
   2-phospho-D-glycerate <-> 3-phospho-D-glycerate  (cytosol)
   Genes: PGAM2 or PGAM1 or BPGM or PGAM4
   Evidence: PMID 2840859, 6322090, 9688259

16. MAR04368, EC 2.7.2.3
   1,3-bisphospho-D-glycerate + ADP <-> 3-phospho-D-glycerate + ATP  (cytosol)
   Genes: CRISP3 or PGK1 or MIA3 or PGK2
   Evidence: PMID 367367, 4203909

17. MAR04370, EC 3.6.1.7
   1,3-bisphospho-D-glycerate + H2O -> 3-phospho-D-glycerate + H+ + Pi  (cytosol)
   Genes: ACYP1 or ACYP2

18. MAR04371, EC 5.4.2.1, 5.4.2.4
   1,3-bisphospho-D-glycerate -> 2,3-bisphospho-D-glycerate + H+  (cytosol)
   Genes: PGAM2 or PGAM1 or BPGM or PGAM4

19. MAR04372, EC 3.1.3.13
   2,3-bisphospho-D-glycerate + H2O -> 3-phospho-D-glycerate + Pi  (cytosol)
   Genes: BPGM

20. MAR04373, EC 1.2.1.12
   1,3-bisphospho-D-glycerate + H+ + NADH <-> GAP + NAD+ + Pi  (cytosol)
   Genes: GAPDHS or GAPDH
   Evidence: PMID 12027953, 14993695, 3370218, 7144574

21. MAR04375, EC 4.1.2.13
   DHAP + GAP <-> fructose-1,6-bisphosphate  (cytosol)
   Genes: ALDOC or ALDOB or ALDOA or LOC112694756
   Evidence: PMID 10641038, 10797566, 12417303, 12676688, 1392515, 2752067

22. MAR04377, EC 3.1.3.11
   fructose-1,6-bisphosphate + H2O -> fructose-6-phosphate + Pi  (cytosol)
   Genes: FBP2 or FBP1
   Evidence: PMID 15295071, 214743, 3032541 Closed in the default model.

23. MAR04379, EC 2.7.1.11
   ATP + fructose-6-phosphate -> ADP + fructose-1,6-bisphosphate + H+  (cytosol)
   Genes: PFKP or PFKL or PFKM
   Evidence: PMID 12049998, 5667967 Closed in the default model.

24. MAR04301, EC 2.7.1.11
   fructose-6-phosphate + UTP -> fructose-1,6-bisphosphate + H+ + UDP  (cytosol)
   Genes: PFKP or PFKL or PFKM or CFAP410
   Evidence: PMID 11945275, 4276999 Closed in the default model.

25. MAR04381, EC 5.3.1.9
   fructose-6-phosphate <-> glucose-6-phosphate  (cytosol)
   Genes: GPI
   Evidence: PMID 2272676, 2843500

26. MAR04396, EC 5.4.2.2, 5.4.2.5, 5.4.2.6, 5.2.2.2
   glucose-1-phosphate <-> glucose-6-phosphate  (cytosol)
   Genes: PGM1 or PGM5 or PGM2
   Evidence: PMID 600270

27. MAR07748, EC 5.3.1.9
   beta-D-glucose-6-phosphate <-> glucose-6-phosphate  (cytosol)
   Genes: GPI

28. MAR07749, EC 5.3.1.9
   beta-D-glucose-6-phosphate <-> fructose-6-phosphate  (cytosol)
   Genes: GPI

29. MAR04391, EC 5.3.1.1
   DHAP <-> GAP  (cytosol)
   Genes: TPI1
   Evidence: PMID 1168838, 15262334, 15522269, 1959537, 2339591

30. MAR04521, EC 3.1.3.9
   glucose-6-phosphate + H2O -> glucose + Pi  (endoplasmic reticulum)
   Genes: G6PC1 or G6PC3 or G6PC2
   Evidence: PMID 12101013, 12485600, 1662952, 6291517, 6321405, 6935637

31. MAR06410, EC 1.2.4.1
   H+ + lipoamide + pyruvate -> CO2 + S-acetyldihydrolipoamide  (mitochondria)
   Genes: (PDHA1 and PDHB) or (PDHA2 and PDHB)
   Evidence: PMID 18032470, 2323578, 2748588

32. MAR06412, EC 2.3.1.12
   CoA + S-acetyldihydrolipoamide -> acetyl-CoA + dihydrolipoamide  (mitochondria)
   Genes: (DLD and PDHA1 and DLAT and PDHB) or (DLD and DLAT and PDHA2 and PDHB)
   Evidence: PMID 12108679, 14741190

33. MAR07745, EC 5.1.3.3
   beta-D-glucose <-> glucose  (cytosol)
   Genes: GALM

34. MAR04394, EC 2.7.1.1, 2.7.1.2, 2.7.1.147
   ATP + glucose -> ADP + glucose-6-phosphate + H+  (cytosol)
   Genes: GCK or HKDC1 or HK1 or ADPGK or HK2 or HK3
   Evidence: PMID 16906315, 7061426, 7150652, 8717435 Closed in the default model.

35. MAR07746, EC 2.7.1.1, 2.7.1.2
   ATP + beta-D-glucose -> ADP + beta-D-glucose-6-phosphate + H+  (cytosol)
   Genes: GCK or HKDC1 or HK1 or HK2 or HK3 Closed in the default model.

36. MAR07747, EC 2.7.1.147
   ADP + beta-D-glucose -> AMP + beta-D-glucose-6-phosphate + H+  (cytosol)
   Genes: ADPGK

37. MAR08360, EC 1.11.1.6
   ethanol + H2O2 -> acetaldehyde + 2 H2O  (peroxisome)
   Genes: CAT

38. MAR08757
   ethanol + H+ + NADPH + O2 -> acetaldehyde + 2 H2O + NADP+  (cytosol)
   Genes: CYP2E1

39. Glycerol-3-Phosphate Dehydrogenase (FAD), Mitochondrial (MAR01169), EC 1.1.99.5
   FAD [mitochondria] + sn-glycerol-3-phosphate [cytosol] -> DHAP [cytosol] + FADH2 [mitochondria]
   Genes: GPD2
   Evidence: PMID 11385633, 8549872

40. MAR04355, EC 4.1.2.13
   DHAP + erythrose-4-phosphate -> sedoheptulose-1,7-bisphosphate  (cytosol)
   Genes: ALDOC or ALDOB or ALDOA or LOC112694756
   Evidence: PMID 10214945, 2198022, 4052378, 4084320, 6952783

Genes: ADHFE1, ADH6, PTGR3, ADH1A, ADH7, ADH1B, ADH5, ADH4, ADH1C, AKR1A1, ACSS2, ACSS3, ACSS1, DLD, PDHX, PDHA1, PDHA2, DLAT, PDHB, LDHB, LDHA, UEVLD, LDHC, LDHAL6A, LDHAL6B, ALDH3B1, ALDH3A1, ALDH3B2, ALDH1A3, ALDH3A2, ALDH2, ALDH1B1, ALDH9A1, ALDH7A1, PFKP, PFKL, PFKM, CFAP410, ALDOC, ALDOB, ALDOA, LOC112694756, PKM, TMEM54, PKLR, HCN3, ENO1, ENO3, ENO2, PGAM2, PGAM1, BPGM, PGAM4, CRISP3, PGK1, MIA3, PGK2, ACYP1, ACYP2, GAPDHS, GAPDH, FBP2, FBP1, GPI, TPI1, GCK, HKDC1, HK1, ADPGK, HK2, HK3, PGM1, PGM5, PGM2, G6PC1, G6PC3, G6PC2, GALM, CAT, CYP2E1, GPD2